A KEGG organism pathway
Organism: Pantoea vagans FDAARGOS_160 (Prokaryotes > Bacteria > Enterobacteria > Pantoea)
Projected from a reference pathway through KEGG orthologs, so not all of it need apply to this organism.

Reactions
  Trinitrotoluene => 4-Hydroxylamino-2,6-dinitrotoluene. Trinitrotoluene + 2 NADPH + 2 H+ <=> 4-Hydroxylamino-2,6-dinitrotoluene + 2 NADP+ + H2O (R08014, EC 1.-.-.-). Catalysed by nitroreductase: AL522_10760; N-ethylmaleimide reductase: AL522_13145, AL522_02600.
  Trinitrotoluene => 4-Hydroxylamino-2,6-dinitrotoluene. Trinitrotoluene + 2 NADH + 2 H+ <=> 4-Hydroxylamino-2,6-dinitrotoluene + 2 NAD+ + H2O (R08017, EC 1.-.-.-). Catalysed by nitroreductase: AL522_10760; N-ethylmaleimide reductase: AL522_13145, AL522_02600.
  Trinitrotoluene => 2-Hydroxylamino-4,6-dinitrotoluene. Trinitrotoluene + 2 NADH + 2 H+ <=> 2-Hydroxylamino-4,6-dinitrotoluene + 2 NAD+ + H2O (R08042, EC 1.-.-.-). Catalysed by nitroreductase: AL522_10760; N-ethylmaleimide reductase: AL522_13145, AL522_02600.

Name of this pathway: Nitrotoluene degradation - Pantoea vagans FDAARGOS_160
KEGG pathway pagg00633
Class: Metabolism > Xenobiotics biodegradation and metabolism
